One subsystem of SRR9220019.asm1 (Gibbons-Lab/2021_microbiome_course_data), a genome-scale metabolic model of an organism or community that the file does not name: 4 reactions and 8 genes.
The model file names no subsystems; reactions are grouped by the subsystem or pathway that their identifiers have in BiGG, VMH, KEGG or MetaCyc, so a group may be only a fragment of its pathway.

1. HPA permease
   3 Hydroxyphenylacetic acid C8H8O3 [periplasm] + H+ [periplasm] -> 3 Hydroxyphenylacetic acid C8H8O3 [cytosol] + H+ [cytosol]
   Genes: k141_40_31

2. HPA monooxygenase, EC 1.14.13.3, 1.14.14.9
   3 Hydroxyphenylacetic acid C8H8O3 + H+ + NADH + O2 -> 3-4-Dihydroxyphenylacetate + H2O + NAD+  (cytosol)
   Genes: k141_40_34 and k141_40_35

3. OPET decarboxylase
   5-Carboxy-2-oxohept-3-enedioate + H+ -> 2-Hydroxyhepta-2-4-dienedioate + CO2  (cytosol)
   Genes: k141_40_25

4. Phenylacetic acid transport via outer membrane porin
   Phenylacetic acid [extracellular space] <-> Phenylacetic acid [periplasm]
   Genes: k141_116_16 or k141_2_70 or k141_49_62 or k141_95_37

Subsystem: Aromatic Acid Breakdown